One subsystem of blankName (saracardoso/Metabolic_Models), a genome-scale metabolic model of Homo sapiens: 21 reactions and 78 genes.

- glucosylceramide pool + H2O => ceramide pool + glucose in the lysosome. MAR00787 (EC 3.2.1.45), encoded by GBA1 or SAPCD1. KEGG R01498; MetaNetX MNXR124672.
- dehydroepiandrosterone sulfate + H2O => dehydroepiandrosterone + H+ + sulfate in the cytosol. MAR00794 (EC 3.1.6.2), encoded by STS. KEGG R03404; MetaNetX MNXR104605.
- H2O + SM pool => ceramide pool + H+ + phosphocholine in the lysosome. MAR00797 (EC 3.1.4.12), encoded by SMPD3 or SMPD2 or SMPD4 or SMPD1 or ENPP7. KEGG R02541; MetaNetX MNXR124675. Closed in the default model.
- globoside + H2O => globotriaosylceramide + N-acetylgalactosamine in the lysosome. MAR00808 (EC 3.2.1.52), encoded by HEXB or HEXD or HEXA. KEGG R05963; MetaNetX MNXR124158.
- globotriaosylceramide + H2O => galactose + LacCer pool in the lysosome. MAR00804 (EC 3.2.1.52), encoded by HEXB or HEXD or HEXA. KEGG R05961; MetaNetX MNXR108717, MNXR124159.
- GM1 + H2O => galactose + GM2 in the lysosome. MAR00832 (EC 3.2.1.23), encoded by LCT and GLB1L and GLB1 and TMPPE. KEGG R06010; MetaNetX MNXR124157. Closed in the default model.
- GM2 + GM2A => GM2A-GM2 in the lysosome. MAR00835, encoded by GM2A.
- GM2A-GM2 + H2O => GM2A + GM3 + N-acetylgalactosamine in the lysosome. MAR00836 (EC 3.2.1.52), encoded by HEXB or HEXD or HEXA.
- GM3 + H2O => LacCer pool + N-acetylneuraminate in the lysosome. MAR00826 (EC 3.2.1.18), encoded by NEU2 or NEU3 or NEU4 or NEU1. KEGG R05999; MetaNetX MNXR124673.
- H2O + psychosine => galactose + sphingosine in the lysosome. MAR00914 (EC 3.2.1.46), encoded by GALC. PMID 8281145. MetaNetX MNXR103720.
- ceramide pool + UDP-galactose => D-galactosyl-N-acylsphingosine + H+ + UDP in the cytosol. MAR00919 (EC 2.4.1.45), encoded by UGT8. PMID 9125199, 423891, 423891, 423891, 9125199, 9125199. KEGG R01500; MetaNetX MNXR103717.
- D-galactosyl-N-acylsphingosine + UDP-galactose => digalactosylceramide + H+ + UDP in the cytosol. MAR00924 (EC 2.4.1.-), encoded by GLT8D1 or B4GALT7 or PIGV or PIGB or POMGNT1 or B4GALT1 or UGGT2 or GALNTL5 or GALNT7 or B4GALT2 or A4GNT or B4GALT6 or PIGZ or GLT8D2 or B4GALT4 or GCNT7 or STT3A or UGGT1 or B4GALNT3 or PIGM or OGT or GBGT1 or B3GNT7 or B4GALT5 or B4GALT3 or B3GALT2 or B3GALNT2 or POGLUT1 or STT3B or B4GALNT2 or MGAT5B or B3GNT2 or B3GALT1 or FUT9 or POFUT3 or QTGAL or B3GNT4 or B3GNT5 or B3GNT8 or B3GNT3 or FUT7 or B4GALNT4 or B3GALT5 or B3GLCT or ALG1L1P or FUT4 or POFUT4 or B3GNT6 or GLT6D1 or MGAT4D or B3GNT9 or ALG1L2. PMID 7930586, 7930586, 7930586. KEGG R04016; MetaNetX MNXR96196.
- ceramide pool + UDP-galactose => D-galactosyl-N-acylsphingosine + H+ + UDP in the Golgi apparatus. MAR00920 (EC 2.4.1.45), encoded by UGT8. PMID 9125199, 423891, 423891, 423891, 9125199, 9125199. KEGG R01500; MetaNetX MNXR103717. Closed in the default model.
- D-galactosyl-N-acylsphingosine + UDP-galactose => digalactosylceramide + H+ + UDP in the Golgi apparatus. MAR00925 (EC 2.4.1.-), encoded by GLT8D1 or B4GALT7 or PIGV or PIGB or POMGNT1 or B4GALT1 or UGGT2 or GALNTL5 or GALNT7 or B4GALT2 or A4GNT or B4GALT6 or PIGZ or GLT8D2 or B4GALT4 or GCNT7 or STT3A or UGGT1 or B4GALNT3 or PIGM or OGT or GBGT1 or B3GNT7 or B4GALT5 or B4GALT3 or B3GALT2 or B3GALNT2 or POGLUT1 or STT3B or B4GALNT2 or MGAT5B or B3GNT2 or B3GALT1 or FUT9 or POFUT3 or QTGAL or B3GNT4 or B3GNT5 or B3GNT8 or B3GNT3 or FUT7 or B4GALNT4 or B3GALT5 or B3GLCT or ALG1L1P or FUT4 or POFUT4 or B3GNT6 or GLT6D1 or MGAT4D or B3GNT9 or ALG1L2. PMID 7930586, 7930586, 7930586. KEGG R04016; MetaNetX MNXR96195. Closed in the default model.
- ceramide pool + UDP-galactose => D-galactosyl-N-acylsphingosine + H+ + UDP in the endoplasmic reticulum. MAR00921 (EC 2.4.1.45), encoded by UGT8. PMID 9125199, 423891, 423891, 423891, 9125199, 9125199. KEGG R01500; MetaNetX MNXR103717. Closed in the default model.
- glucosylceramide pool + UDP-galactose => H+ + LacCer pool + UDP in the cytosol. MAR00926 (EC 2.4.1.-), encoded by GLT8D1 or B4GALT7 or PIGV or PIGB or POMGNT1 or B4GALT1 or UGGT2 or GALNTL5 or GALNT7 or B4GALT2 or A4GNT or B4GALT6 or PIGZ or GLT8D2 or B4GALT4 or GCNT7 or STT3A or UGGT1 or B4GALNT3 or PIGM or OGT or GBGT1 or B3GNT7 or B4GALT5 or B4GALT3 or B3GALT2 or B3GALNT2 or POGLUT1 or STT3B or B4GALNT2 or MGAT5B or B3GNT2 or B3GALT1 or FUT9 or POFUT3 or QTGAL or B3GNT4 or B3GNT5 or B3GNT8 or B3GNT3 or FUT7 or B4GALNT4 or B3GALT5 or B3GLCT or ALG1L1P or FUT4 or POFUT4 or B3GNT6 or GLT6D1 or MGAT4D or B3GNT9 or ALG1L2. PMID 11172001, 11172001, 11172001. KEGG R03354; MetaNetX MNXR103718. Closed in the default model.
- UDP-galactose + ceramide pool => H+ + UDP + D-galactosyl-N-acylsphingosine in the extracellular. N-Acylsphingosine Galactosyltransferase (EC 2.4.1.47), no gene assigned. PMID 423891, 9125199. MetaNetX MNXR103717. Closed in the default model.
- UDP-galactose + ceramide pool => H+ + UDP + D-galactosyl-N-acylsphingosine in the nucleus. N-Acylsphingosine Galactosyltransferase (EC 2.4.1.47), no gene assigned. PMID 423891, 9125199. MetaNetX MNXR103717. Closed in the default model.
- H2O + sulfatide => D-galactosyl-N-acylsphingosine + H+ + sulfate in the lysosome. MAR00790 (EC 3.1.6.8), encoded by ARSD or ARSA or ARSL. KEGG R04856; MetaNetX MNXR109169. Closed in the default model.
- D-galactosyl-N-acylsphingosine + PAPS => H+ + PAP + sulfatide in the lysosome. MAR00792 (EC 2.8.2.11), encoded by GAL3ST1. KEGG R04017; MetaNetX MNXR108594. Closed in the default model.
- D-galactosyl-N-acylsphingosine + H2O => ceramide pool + glucose in the lysosome. MAR00793 (EC 3.2.1.46), encoded by GALC. MetaNetX MNXR124677.

Genes: GBA1, SAPCD1, ARSD, ARSA, ARSL, GAL3ST1, GALC, STS, SMPD3, SMPD2, SMPD4, SMPD1, ENPP7, HEXB, HEXD, HEXA, NEU2, NEU3, NEU4, NEU1, LCT, GLB1L, GLB1, TMPPE, GM2A, UGT8, GLT8D1, B4GALT7, PIGV, PIGB, POMGNT1, B4GALT1, UGGT2, GALNTL5, GALNT7, B4GALT2, A4GNT, B4GALT6, PIGZ, GLT8D2, B4GALT4, GCNT7, STT3A, UGGT1, B4GALNT3, PIGM, OGT, GBGT1, B3GNT7, B4GALT5, B4GALT3, B3GALT2, B3GALNT2, POGLUT1, STT3B, B4GALNT2, MGAT5B, B3GNT2, B3GALT1, FUT9, POFUT3, QTGAL, B3GNT4, B3GNT5, B3GNT8, B3GNT3, FUT7, B4GALNT4, B3GALT5, B3GLCT, ALG1L1P, FUT4, POFUT4, B3GNT6, GLT6D1, MGAT4D, B3GNT9, ALG1L2

Subsystem: Glycosphingolipid metabolism